One subsystem of AGORA 1.03 Clostridium leptum DSM 753, a genome-scale metabolic model of Clostridium leptum DSM 753: 8 reactions and 11 genes.

1. Aconitase, EC 4.2.1.3
   Citrate ⇌ Isocitrate  (cytosol)
   Genes: 428125.8.peg.2287

2. aconitase (half-reaction B, Isocitrate hydro-lyase), EC 4.2.1.3
   cis-Aconitate + H2O ⇌ Isocitrate  (cytosol)
   Genes: 428125.8.peg.2287

3. Isocitrate Dehydrogenase (NADP)
   Isocitrate + NADP+ → 2-Oxoglutarate + CO2 + NADPH  (cytosol)
   Genes: 428125.8.peg.2286

4. 2-oxoglutarate synthase (rev)
   CO2 + Reduced ferredoxin + Succinyl-CoA ⇌ 2-Oxoglutarate + CoA + Oxidized ferredoxin + H+  (cytosol)
   Genes: 428125.8.peg.2394 and 428125.8.peg.2395 and 428125.8.peg.2396 and 428125.8.peg.2397

5. aconitase (half-reaction A, Citrate hydro-lyase), EC 4.2.1.3
   Citrate ⇌ cis-Aconitate + H2O  (cytosol)
   Genes: 428125.8.peg.2287

6. Fumarase, EC 4.2.1.2
   Fumarate + H2O ⇌ (S)-malate(2-)  (cytosol)
   Genes: 428125.8.peg.214 or 428125.8.peg.215

7. Oxaloacetate synthase, reversible
   Citrate + CoA + H+ ⇌ Acetyl-CoA + H2O + Oxaloacetate  (cytosol)
   Genes: 428125.8.peg.178 or 428125.8.peg.408

8. pyruvate carboxylase, EC 6.4.1.1
   ATP + Bicarbonate + pyruvate → ADP + H+ + Oxaloacetate + phosphate  (cytosol)
   Genes: 428125.8.peg.350

Subsystem: Citric acid cycle